Cardiolipin Biosynthesis CL(16:1(9Z)/22:6(4Z,7Z,10Z,13Z,16Z,19Z)/22:6(4Z,7Z,10Z,13Z,16Z,19Z)/18:4(6Z,9Z,12Z,15Z)) (SMP0211822)

Organism: Homo sapiens
Category: Metabolite Pathway / Metabolic

Description
Cardiolipin (CL) is an important component of the inner mitochondrial membrane where it constitutes about 20% of the total lipid composition. It is essential for the optimal function of numerous enzymes that are involved in mitochondrial energy metabolism (Wikipedia). Cardiolipin biosynthesis occurs mainly in the mitochondria, but there also exists an alternative synthesis route for CDP-diacylglycerol that takes place in the endoplasmic reticulum. This second route may supplement this pathway. All membrane-localized enzymes are coloured dark green in the image. First, dihydroxyacetone phosphate (or glycerone phosphate) from glycolysis is used by the cytosolic enzyme glycerol-3-phosphate dehydrogenase [NAD(+)] to synthesize sn-glycerol 3-phosphate. Second, the mitochondrial outer membrane enzyme glycerol-3-phosphate acyltransferase esterifies an acyl-group to the sn-1 position of sn-glycerol 3-phosphate to form 1-acyl-sn-glycerol 3-phosphate (lysophosphatidic acid or LPA). Third, the enzyme 1-acyl-sn-glycerol-3-phosphate acyltransferase converts LPA into phosphatidic acid (PA or 1,2-diacyl-sn-glycerol 3-phosphate) by esterifying an acyl-group to the sn-2 position of the glycerol backbone. PA is then transferred to the inner mitochondrial membrane to continue cardiolipin synthesis. Fourth, magnesium-dependent phosphatidate cytidylyltransferase catalyzes the conversion of PA into CDP-diacylglycerol. Fifth, CDP-diacylglycerol--glycerol-3-phosphate 3-phosphatidyltransferase synthesizes phosphatidylglycerophosphate (PGP). Sixth, phosphatidylglycerophosphatase and protein-tyrosine phosphatase dephosphorylates PGP to form phosphatidylglycerol (PG). Last, cardiolipin synthase catalyzes the synthesis of cardiolipin by transferring a phosphatidyl group from a second CDP-diacylglycerol to PG. It requires a divalent metal cation cofactor.

Reactions among these elements
1. Dihydroxyacetone phosphate + NADH => Glycerol 3-phosphate + NAD; catalysed by Glycerol-3-phosphate dehydrogenase [NAD(+)], cytoplasmic (GPD1)
2. LysoPA(16:1(9Z)/0:0) + Docosahexaenoyl-CoA => PA(16:1(9Z)/22:6(4Z,7Z,10Z,13Z,16Z,19Z)) + Coenzyme A; catalysed by 1-Acyl-sn-glycerol-3-phosphate acyltransferase epsilon (AGPAT5)
3. Cytidine triphosphate + PA(16:1(9Z)/22:6(4Z,7Z,10Z,13Z,16Z,19Z)) => Pyrophosphate + CDP-DG(16:1(9Z)/22:6(4Z,7Z,10Z,13Z,16Z,19Z)); catalysed by Phosphatidate cytidylyltransferase 2 (CDS2)
4. CDP-DG(16:1(9Z)/22:6(4Z,7Z,10Z,13Z,16Z,19Z)) + Glycerol 3-phosphate => PGP(16:1(9Z)/22:6(4Z,7Z,10Z,13Z,16Z,19Z)) + Cytidine monophosphate; catalysed by CDP-diacylglycerol--glycerol-3-phosphate 3-phosphatidyltransferase, mitochondrial (PGS1)

Proteins
Glycerol-3-phosphate dehydrogenase [NAD(+)], cytoplasmic (GPD1, P21695); 1-Acyl-sn-glycerol-3-phosphate acyltransferase epsilon (AGPAT5, Q9NUQ2); Phosphatidate cytidylyltransferase 2 (CDS2, O95674); CDP-diacylglycerol--glycerol-3-phosphate 3-phosphatidyltransferase, mitochondrial (PGS1, Q32NB8); Phosphatidylglycerophosphatase and protein-tyrosine phosphatase 1 (PTPMT1, Q8WUK0); Cardiolipin synthase (CRLS1, Q9UJA2); Glycerol-3-phosphate acyltransferase

Genes in the diagram
GPAM

Metabolites
CDP-DG(16:1(9Z)/22:6(4Z,7Z,10Z,13Z,16Z,19Z)); Coenzyme A; Cytidine monophosphate; Cytidine triphosphate; Dihydroxyacetone phosphate; Docosahexaenoyl-CoA; Glycerol 3-phosphate; Hydrogen Ion; LysoPA(16:1(9Z)/0:0); NAD; NADH; PA(16:1(9Z)/22:6(4Z,7Z,10Z,13Z,16Z,19Z)); PG(16:0/16:0); PGP(16:1(9Z)/22:6(4Z,7Z,10Z,13Z,16Z,19Z)); Phosphate; Pyrophosphate; Water

References
PMID 16678169, PMID 21173190, PMID 22409430, PMID 18238778, PMID 16460752, PMID 24549054, PMID 7772607, PMID 14702039, PMID 17974005